Nicotinate and nicotinamide metabolism in Salmonella gallinarum (strain 287/91 / NCTC 13346)
Subsystem of Path2Models BMID000000140670, a genome-scale metabolic model of Salmonella gallinarum (strain 287/91 / NCTC 13346). It holds 29 reactions and 31 genes.
The model assigns no subsystems; reactions are grouped by the KEGG pathway of their KEGG reaction, so a group may be only a fragment of its pathway. Arrows are two-way because the pipeline did not curate directions.

1. L-aspartate:oxygen oxidoreductase, EC 1.4.3.16
   H(+) + hydrogen peroxide + Iminoaspartate <-> dioxygen + L-aspartate(1-)  (intracellular)
   Genes: SG2625 or MetaCyc_GH9O_334_MONOMER

2. L-aspartate:NADP+ oxidoreductase (deaminating), EC 1.4.1.21
   H(+) + H(+) + Iminoaspartate + NADPH <-> L-aspartate(1-) + NADP(+)  (intracellular)
   Genes: SG2625

3. L-aspartate:NAD+ oxidoreductase (deaminating), EC 1.4.1.21
   H(+) + H(+) + NADH(2-) + Iminoaspartate <-> L-aspartate(1-) + NAD(+)  (intracellular)
   Genes: SG2625

4. deamido-NAD+:ammonia ligase (AMP-forming), EC 6.3.1.5, 6.3.5.1
   H(+) + diphosphate(3-) + AMP + NAD(+) <-> NH4(+) + ATP + deamido-NAD(2-)  (intracellular)
   Genes: SG1806 or MetaCyc_GH9O_2028_MONOMER

5. Deamino-NAD+ nucleotidohydrolase, EC 3.6.1.22, 3.6.1.9
   H2O + deamido-NAD(2-) <-> 2 H(+) + AMP + nicotinate beta-D-ribonucleotide  (intracellular)
   Genes: SG3440

6. Nicotinate-nucleotide:pyrophosphate phosphoribosyltransferase (carboxylating), EC 2.4.2.19
   2 H(+) + 5-phosphoribosyl diphosphate + quinolinate(2-) <-> diphosphate(3-) + CO(2) + nicotinate beta-D-ribonucleotide  (intracellular)
   Genes: SG0147 or MetaCyc_GH9O_180_MONOMER

7. Nicotinate D-ribonucleotide phosphohydrolase, EC 3.1.3.5
   nicotinate beta-D-ribonucleotide + H2O <-> beta-D-ribosylnicotinate + phosphate  (intracellular)
   Genes: SG0505 or SG2361 or SG2830 or SG4386

8. Nicotinate D-ribonucleoside:orthophosphate ribosyltransferase, EC 2.4.2.1
   H(+) + nicotinate + alpha-D-ribose 1-phosphate(2-) <-> beta-D-ribosylnicotinate + phosphate  (intracellular)
   Genes: SG4396

9. ATP:nicotinamide-nucleotide adenylyltransferase, EC 2.7.7.1, 2.7.7.18
   H(+) + nicotinate beta-D-ribonucleotide + ATP <-> diphosphate(3-) + deamido-NAD(2-)  (intracellular)
   Genes: SG0649 or MetaCyc_GH9O_2898_MONOMER

10. Deamido-NAD+:L-glutamine amido-ligase (AMP-forming), EC 6.3.1.5, 6.3.5.1
   H2O + ATP + deamido-NAD(2-) + L-glutamine zwitterion <-> H(+) + diphosphate(3-) + AMP + NAD(+) + L-glutamate  (intracellular)
   Genes: SG1806 or MetaCyc_GH9O_2028_MONOMER

11. NAD+ phosphohydrolase, EC 3.6.1.22, 3.6.1.9, 6.5.1.2
   H2O + NAD(+) <-> 2 H(+) + AMP + beta-nicotinamide D-ribonucleotide  (intracellular)
   Genes: SG3440 or MetaCyc_GH9O_5145_MONOMER

12. ATP:nicotinamide-nucleotide adenylyltransferase, EC 2.7.7.1, 2.7.7.18
   H(+) + ATP + beta-nicotinamide D-ribonucleotide <-> diphosphate(3-) + NAD(+)  (intracellular)
   Genes: SG0649 or MetaCyc_GH9O_5747_MONOMER

13. ATP:NAD+ 2'-phosphotransferase, EC 2.7.1.23
   H(+) + NADP(+) + ADP <-> ATP + NAD(+)  (intracellular)
   Genes: SG2660 or SG1638 or SG1639 or SG3290

14. NADPH:NAD+ oxidoreductase, EC 1.6.1.1, 1.6.1.2
   NADPH + NAD(+) <-> NADH(2-) + NADP(+)  (intracellular)
   Genes: SG3290 or SG1638 or SG1639 or SG2660 or MetaCyc_GH9O_1832_MONOMER or MetaCyc_GH9O_1833_MONOMER or MetaCyc_GH9O_5101_MONOMER

15. 6-hydroxy-3-succinoylpyridine hydrolase, EC 1.14.13.163, 3.7.1.-
   2 H(+) + 2 NADH(2-) + dioxygen + 4-(6-hydroxypyridin-3-yl)-4-oxobutanoate <-> 4-oxobutanoate + H2O + 2 NAD(+) + pyridine-2,5-diol  (intracellular)

16. 2,5-dihydroxypyridine:oxygen 5,6-oxidoreductase, EC 1.13.11.9
   H(+) + N-formylmaleamate <-> dioxygen + pyridine-2,5-diol  (intracellular)

17. NADP+ 2'-phosphohydrolase, EC 3.1.3.-
   H2O + NADP(+) <-> NAD(+) + phosphate  (intracellular)

18. NAD nucleosidase, mitochondrial, EC 3.2.2.5, 3.2.2.6, 3.5.1.-
   H2O + NAD(+) <-> H(+) + nicotinamide + ADP-D-ribose  (intracellular)

19. Nicotinamide amidohydrolase, EC 3.5.1.19
   H2O + nicotinamide <-> NH4(+) + nicotinate  (intracellular)
   Genes: SG1823 or MetaCyc_GH9O_2048_MONOMER

20. Nicotinate D-ribonucleotide:diphosphate phosphoribosyltransferase, EC 2.4.2.11
   H(+) + nicotinate + 5-phosphoribosyl diphosphate <-> diphosphate(3-) + nicotinate beta-D-ribonucleotide  (intracellular)
   Genes: SG0946 or MetaCyc_GH9O_2500_MONOMER

21. Nicotinamide-D-ribonucleotide amidohydrolase, EC 3.5.1.42
   H2O + beta-nicotinamide D-ribonucleotide <-> NH4(+) + nicotinate beta-D-ribonucleotide  (intracellular)
   Genes: MetaCyc_GH9O_3510_MONOMER

22. maleamate amidohydrolase, EC 3.5.1.107
   H2O + maleamate <-> maleate(2-) + NH4(+)  (intracellular)

23. Maleate cis-trans-isomerase, EC 5.2.1.1
   fumarate(2-) <-> maleate(2-)  (intracellular)

24. N-Ribosylnicotinamide:orthophosphate ribosyltransferase, EC 2.4.2.1
   H(+) + nicotinamide + alpha-D-ribose 1-phosphate(2-) <-> beta-nicotinamide D-riboside + phosphate  (intracellular)
   Genes: SG4396

25. Nicotinamide ribonucleotide phosphohydrolase, EC 3.1.3.5
   H2O + beta-nicotinamide D-ribonucleotide <-> beta-nicotinamide D-riboside + phosphate  (intracellular)
   Genes: SG0505 or SG2361 or SG2830 or SG4386 or MetaCyc_GH9O_3066_MONOMER

26. ATP:N-ribosylnicotinamide 5'-phosphotransferase, EC 2.7.1.22
   H(+) + beta-nicotinamide D-ribonucleotide + ADP <-> beta-nicotinamide D-riboside + ATP  (intracellular)
   Genes: MetaCyc_GH9O_5747_MONOMER

27. Nicotinamide D-ribonucleotide phosphoribohydrolase, EC 3.2.2.14
   H2O + beta-nicotinamide D-ribonucleotide <-> H(+) + nicotinamide + D-ribose 5-phosphate  (intracellular)

28. glycerone phosphate:iminosuccinate alkyltransferase (cyclizing), EC 2.5.1.72
   Iminoaspartate + glycerone phosphate <-> 2 H2O + quinolinate(2-) + phosphate  (intracellular)
   Genes: SG0734 or MetaCyc_GH9O_2765_MONOMER

29. N-formylmaleamic acid amidohydrolase, EC 3.5.1.106
   H2O + N-formylmaleamate <-> H(+) + formate + maleamate  (intracellular)